One subsystem of AGORA2 Staphylococcus aureus PPUKM 261 2009, a genome-scale metabolic model of Staphylococcus aureus PPUKM 261 2009, version 2.01: 14 reactions and 13 genes.

reaction | equation | compartment | EC | gene rule | PMID
3,4-Dihydroxy-2-butanone-4-phosphate synthase | D-ribulose 5-phosphate(2-) -> 3,4-dihydroxy-2-butanone 4-phosphate + Formate + proton | cytosol | 4.1.99.12 | 1235275.3.1823_6.peg | -
riboflavin synthase | 4-(1-D-Ribitylamino)-5-aminouracil + 3,4-dihydroxy-2-butanone 4-phosphate -> 6,7-Dimethyl-8-(1-D-ribityl)lumazine + 2 Water + hydrogenphosphate | cytosol | 2.5.1.9 | 1235275.3.1822_8.peg | -
riboflavin synthase | 2 6,7-Dimethyl-8-(1-D-ribityl)lumazine -> 4-(1-D-Ribitylamino)-5-aminouracil + Riboflavin | cytosol | 2.5.1.9 | 1235275.3.1824_10.peg | -
Riboflavin Kinase | ATP + Riboflavin -> ADP + FMN + proton | cytosol | 2.7.1.26 | 1235275.3.1298_19_17.peg | -
FMN Adenylyltransferase | ATP + FMN + proton -> Flavin adenine dinucleotide oxidized + Diphosphate | cytosol | 2.7.7.2 | 1235275.3.1298_19_17.peg | -
FMN reductase | FMN + proton + Nicotinamide adenine dinucleotide - reduced -> Reduced FMN + Nicotinamide adenine dinucleotide | cytosol | 1.5.1.29 | C766_RS0101930 | -
diaminohydroxyphosphoribosylaminopryrimidine deaminase (25drapp) | 2,5-Diamino-6-(ribosylamino)-4-(3H)-pyrimidinone 5-phosphate + Water + proton -> 5-Amino-6-(5-phosphoribosylamino)uracil + Ammonium | cytosol | 3.5.4.26 | 1235275.3.1825_2_5.peg | -
5-amino-6-(5-phosphoribosylamino)uracil reductase | 5-Amino-6-(5-phosphoribosylamino)uracil + proton + Nicotinamide adenine dinucleotide phosphate - reduced -> 5-Amino-6-(5-phosphoribitylamino)uracil + Nicotinamide adenine dinucleotide phosphate | cytosol | 1.1.1.193 | 1235275.3.1825_2_5.peg | -
pyrimidine phosphatase | 5-Amino-6-(5-phosphoribitylamino)uracil + Water -> 4-(1-D-Ribitylamino)-5-aminouracil + hydrogenphosphate | cytosol | 3.1.3.- | 1235275.3.977.peg | -
Ferroxidase | 4 Fe2+ + 4 proton + O2 -> 4 Fe3+ + 2 Water | cytosol | 1.16.3.1 | C766_RS0111410 | -
GTP cyclohydrolase II | GTP + 3 Water -> 2,5-Diamino-6-hydroxy-4-(5-phosphoribosylamino)-pyrimidine + Formate + 2 proton + Diphosphate | cytosol | 3.5.4.25 | 1235275.3.1823_6.peg | -
diaminohydroxyphosphoribosylaminopyrimidine deaminase | 2,5-Diamino-6-hydroxy-4-(5-phosphoribosylamino)-pyrimidine + Water + proton -> 5-Amino-6-(5-phosphoribosylamino)uracil + Ammonium | cytosol | 3.5.4.26 | C766_RS0108810 and C766_RS0108810 | -
GTP diphosphokinase | ATP + GTP -> AMP + Guanosine 3-diphosphate 5-triphosphate + proton | cytosol | 2.7.6.5 | C766_RS0108140 or (C766_RS0104930 or C766_RS0113185) | -
5-Nucleotidase (dTMP) | Water + NMN -> hydrogenphosphate + N-Ribosylnicotinamide | cytosol | 3.1.3.35, 3.1.3.5, 3.1.3.89 | C766_RS0100155 | -

Subsystem: Vitamin B2 metabolism